One subsystem of filtered-Reactions.tbl (DriesClose/Validation-PaRMMoSaHN), a genome-scale metabolic model of an organism or community that the file does not name: 5 reactions and 1 gene.

- S-Adenosyl-L-methionine + Phospholipid olefinic fatty acid -> H+ + S-Adenosyl-homocysteine + Phospholipid cyclopropane fatty acid in the cytosol. S-Adenosyl-L-methionine:unsaturated-phospholipid methyltransferase (cyclizing) (EC 2.1.1.79), encoded by KDHFCO_11185. KEGG R03411; MetaNetX MNXR108154.
- 2 S-Adenosyl-L-methionine + phosphatidylethanolamine dihexadec-9enoyl -> 3 H+ + 2 S-Adenosyl-homocysteine + cyclopropane phosphatidylethanolamine dihexadec-9,10-cyclo-anoyl in the cytosol. cyclopropane fatty acid synthase (Phosphatidylethanolamine, n-C16:0) (EC 2.1.1.79), encoded by KDHFCO_11185.
- 2 S-Adenosyl-L-methionine + Phosphatidylglycerol dihexadec-9-enoyl -> 2 H+ + 2 S-Adenosyl-homocysteine + cyclopropane phosphatidylglycerol dihexadec-9,10-cyclo-anoyl in the cytosol. cyclopropane fatty acid synthase (Phosphatidylglycerol, n-C16:0) (EC 2.1.1.79), encoded by KDHFCO_11185.
- 2 S-Adenosyl-L-methionine + phosphatidylethanolamine dioctadec-11-enoyl -> 3 H+ + 2 S-Adenosyl-homocysteine + cyclopropane phosphatidylethanolamine dioctadec-11,12-cyclo-anoyl in the cytosol. cyclopropane fatty acid synthase (Phosphatidylethanolamine, n-C18:0) (EC 2.1.1.79), encoded by KDHFCO_11185.
- 2 S-Adenosyl-L-methionine + Phosphatidylglycerol dioctadec-11-enoyl -> 2 H+ + 2 S-Adenosyl-homocysteine + cyclopropane phosphatidylglycerol dioctadec-11,12-cyclo-anoyl in the cytosol. cyclopropane fatty acid synthase (Phosphatidylglycerol, n-C18:0) (EC 2.1.1.79), encoded by KDHFCO_11185.

Subsystem: cyclopropane fatty acid (CFA) biosynthesis